Fatty acid biosynthesis in Variovorax paradoxus
Subsystem of 34073.0 (lanl/friendlyNets), a genome-scale metabolic model of Variovorax paradoxus. It holds 32 reactions and 44 genes.
The model file names no subsystems; reactions are grouped by the subsystem or pathway that their identifiers have in BiGG, VMH, KEGG or MetaCyc, so a group may be only a fragment of its pathway.

1. (3R)-3-Hydroxybutanoyl-[acyl-carrier-protein] hydro-lyase, EC 2.3.1.85, 2.3.1.86, 4.2.1.58
   (R)-3-Hydroxyoctanoyl-[acyl-carrier protein] ⇌ (2E)-Octenoyl-[acp] + H2O  (cytosol)
   Genes: UKI11480.1

2. Octanoyl-[acyl-carrier protein]:malonyl-CoA C-acyltransferase(decarboxylating, oxoacyl- and enoyl-reducing), EC 1.3.1.9, 2.3.1.86
   NADH + H+ + (2E)-Octenoyl-[acp] → NAD + Octanoyl-ACP  (cytosol)
   Genes: UKI11621.1

3. Octanoyl-[acyl-carrier protein]:malonyl-[acyl-carrier-protein] C-acyltransferase (decarboxylating), EC 2.3.1.179, 2.3.1.180, 2.3.1.41
   Octanoyl-ACP + Malonyl-acyl-carrierprotein- → CO2 + 3-oxodecanoyl-acp + ACP  (cytosol)
   Genes: UKI10224.1 or UKI08432.1 or UKI05842.1 or UKI05731.1 or UKI09028.1 or UKI09340.1 or UKI09027.1

4. (3R)-3-Hydroxydecanoyl-[acyl-carrier-protein]:NADP+ oxidoreductase, EC 1.1.1.100, 2.3.1.85, 2.3.1.86
   (R)-3-Hydroxydecanoyl-[acyl-carrier protein] + NADP ⇌ 3-oxodecanoyl-acp + NADPH + H+  (cytosol)
   Genes: UKI07783.1 or UKI10222.1

5. [Acyl-carrier-protein] acetyltransferase
   hexadecanoyl-acp + CoA + H+ ⇌ Palmitoyl-CoA + ACP  (cytosol)
   Genes: UKI10221.1

6. Malonyl-CoA:[acyl-carrier-protein] S-malonyltransferase, EC 2.3.1.39, 2.3.1.85, 2.3.1.86
   H+ + Malonyl-CoA + ACP ⇌ CoA + Malonyl-acyl-carrierprotein-  (cytosol)
   Genes: UKI11537.1 or UKI10223.1 or UKI05732.1 or UKI08433.1 or UKI10221.1

7. butyryl-[acyl-carrier protein]:malonyl-[acyl-carrier-protein] C-acyltransferase (decarboxylating), EC 2.3.1.179, 2.3.1.180, 2.3.1.41
   Butyryl-ACP + Malonyl-acyl-carrierprotein- → 3-Oxohexanoyl-[acp] + CO2 + ACP  (cytosol)
   Genes: UKI10224.1 or UKI08432.1 or UKI05842.1 or UKI05731.1 or UKI09028.1 or UKI09340.1 or UKI09027.1

8. (3R)-3-Hydroxyhexanoyl-[acyl-carrier-protein]:NADP+ oxidoreductase, EC 1.1.1.100, 2.3.1.85, 2.3.1.86
   D-3-Hydroxyhexanoyl-[acp] + NADP ⇌ NADPH + 3-Oxohexanoyl-[acp]  (cytosol)
   Genes: UKI07783.1 or UKI10222.1

9. acetyl-CoA:[acyl-carrier-protein] S-acetyltransferase, EC 2.3.1.179, 2.3.1.180, 2.3.1.38
   Acetyl-CoA + ACP ⇌ CoA + Acetyl-ACP  (cytosol)
   Genes: UKI11537.1 or UKI10223.1 or UKI05732.1 or UKI08433.1

10. Acyl-[acyl-carrier-protein]:malonyl-[acyl-carrier-protein] C-acyltransferase (decarboxylating), EC 2.3.1.179, 2.3.1.180, 2.3.1.41
   Acetyl-ACP + Malonyl-acyl-carrierprotein- → CO2 + Acetoacetyl-ACP + ACP  (cytosol)
   Genes: UKI10224.1 or UKI08432.1 or UKI05842.1 or UKI05731.1 or UKI09028.1 or UKI09340.1 or UKI09027.1

11. (3R)-3-Hydroxybutanoyl-[acyl-carrier protein]:NADP+ oxidoreductase, EC 1.1.1.100, 2.3.1.85, 2.3.1.86
   NADP + (R)-3-Hydroxybutanoyl-[acyl-carrier protein] ⇌ NADPH + Acetoacetyl-ACP  (cytosol)
   Genes: UKI07783.1 or UKI10222.1

12. hexanoyl-[acyl-carrier protein]:malonyl-[acyl-carrier-protein] C-acyltransferase (decarboxylating), EC 2.3.1.179, 2.3.1.180, 2.3.1.41
   Hexanoyl-ACP + H+ + Malonyl-acyl-carrierprotein- → 3-oxooctanoyl-acp + CO2 + ACP  (cytosol)
   Genes: UKI10224.1 or UKI08432.1 or UKI05842.1 or UKI05731.1 or UKI09028.1 or UKI09340.1 or UKI09027.1

13. (3R)-3-Hydroxyoctanoyl-[acyl-carrier-protein]:NADP+ oxidoreductase, EC 1.1.1.100, 2.3.1.85, 2.3.1.86
   NADP + (R)-3-Hydroxyoctanoyl-[acyl-carrier protein] ⇌ NADPH + H+ + 3-oxooctanoyl-acp  (cytosol)
   Genes: UKI07783.1 or UKI10222.1

14. FabH, EC 2.3.1.180
   Acetyl-CoA + Malonyl-acyl-carrierprotein- → Acetoacetyl-ACP + CoA + CO2  (cytosol)
   Genes: UKI05737.1 or UKI10220.1

15. Decanoyl-[acyl-carrier protein]:malonyl-[acyl-carrier-protein] C-acyltransferase (decarboxylating), EC 2.3.1.179, 2.3.1.180, 2.3.1.41
   Decanoyl-ACP + Malonyl-acyl-carrierprotein- → 3-oxododecanoyl-acp + CO2 + ACP  (cytosol)
   Genes: UKI10224.1 or UKI08432.1 or UKI05842.1 or UKI05731.1 or UKI09028.1 or UKI09340.1 or UKI09027.1

16. (3R)-3-Hydroxydodecanoyl-[acyl-carrier-protein]:NADP+ oxidoreductase, EC 1.1.1.100, 2.3.1.85, 2.3.1.86
   D-3-Hydroxydodecanoyl-[acp] + NADP ⇌ NADPH + 3-oxododecanoyl-acp  (cytosol)
   Genes: UKI07783.1 or UKI10222.1

17. dodecanoyl-[acyl-carrier-protein]:malonyl-[acyl-carrier-protein] C-acyltransferase (decarboxylating), EC 2.3.1.179, 2.3.1.180, 2.3.1.41
   Dodecanoyl-ACP + Malonyl-acyl-carrierprotein- → 3-oxotetradecanoyl-acp + CO2 + ACP  (cytosol)
   Genes: UKI10224.1 or UKI08432.1 or UKI05842.1 or UKI05731.1 or UKI09028.1 or UKI09340.1 or UKI09027.1

18. (3R)-3-Hydroxytetradecanoyl-[acyl-carrier-protein]:NADP+ oxidoreductase, EC 1.1.1.100, 2.3.1.85, 2.3.1.86
   NADP + HMA ⇌ NADPH + 3-oxotetradecanoyl-acp  (cytosol)
   Genes: UKI07783.1 or UKI10222.1

19. Tetradecanoyl-[acyl-carrier protein]:malonyl-[acyl-carrier-protein] C-acyltransferase (decarboxylating), EC 2.3.1.179, 2.3.1.180, 2.3.1.41
   Myristoyl-ACP + Malonyl-acyl-carrierprotein- → CO2 + 3-oxohexadecanoyl-acp + ACP  (cytosol)
   Genes: UKI10224.1 or UKI08432.1 or UKI05842.1 or UKI05731.1 or UKI09028.1 or UKI09340.1 or UKI09027.1

20. (3R)-3-Hydroxypalmitoyl-[acyl-carrier-protein]:NADP+ oxidoreductase, EC 1.1.1.100, 2.3.1.85, 2.3.1.86
   R-3-hydroxypalmitoyl-acyl-carrierprotein- + NADP ⇌ 3-oxohexadecanoyl-acp + NADPH  (cytosol)
   Genes: UKI07783.1 or UKI10222.1

21. (3R)-3-Hydroxybutanoyl-[acyl-carrier-protein] hydro-lyase, EC 4.2.1.58
   (R)-3-Hydroxybutanoyl-[acyl-carrier protein] ⇌ But-2-enoyl-[acyl-carrier protein] + H2O  (cytosol)
   Genes: UKI11480.1

22. Butyryl-[acyl-carrier protein]:malonyl-CoA C-acyltransferase(decarboxylating, oxoacyl- and enoyl-reducing), EC 1.3.1.9, 2.3.1.86
   NADH + 2 H+ + But-2-enoyl-[acyl-carrier protein] → NAD + Butyryl-ACP  (cytosol)
   Genes: UKI11621.1

23. Decanoyl-[acyl-carrier protein]:malonyl-CoA C-acyltransferase(decarboxylating, oxoacyl- and enoyl-reducing), EC 1.3.1.9, 2.3.1.86
   (2E)-Decenoyl-[acp] + NADH + 2 H+ → NAD + Decanoyl-ACP  (cytosol)
   Genes: UKI11621.1

24. (3R)-3-Hydroxybutanoyl-[acyl-carrier-protein] hydro-lyase, EC 2.3.1.85, 2.3.1.86, 4.2.1.58
   D-3-Hydroxyhexanoyl-[acp] ⇌ (2E)-Hexenoyl-[acp] + H2O  (cytosol)
   Genes: UKI11480.1

25. Hexanoyl-[acyl-carrier protein]:malonyl-CoA C-acyltransferase(decarboxylating, oxoacyl- and enoyl-reducing), EC 1.3.1.9, 2.3.1.86
   NADH + H+ + (2E)-Hexenoyl-[acp] → NAD + Hexanoyl-ACP  (cytosol)
   Genes: UKI11621.1

26. Palmitate:CoA ligase (AMP-forming), EC 6.2.1.3
   ATP + CoA + Palmitate → PPi + AMP + H+ + Palmitoyl-CoA  (cytosol)
   Genes: UKI11410.1 or UKI10601.1 or UKI07012.1 or UKI10681.1 or UKI11979.1 or UKI10341.1 or UKI08699.1 or UKI06883.1 or UKI09552.1 or UKI10124.1 or UKI08031.1 or UKI09193.1 or UKI07038.1 or UKI09185.1 or UKI07203.1 or UKI08485.1 or UKI11007.1 or UKI10600.1 or UKI05710.1 or UKI10328.1 or UKI06213.1 or UKI06358.1 or UKI07316.1

27. (3R)-3-Hydroxybutanoyl-[acyl-carrier-protein] hydro-lyase, EC 2.3.1.85, 2.3.1.86, 4.2.1.58
   D-3-Hydroxydodecanoyl-[acp] ⇌ H2O + (2E)-Dodecenoyl-[acp]  (cytosol)
   Genes: UKI11480.1

28. Dodecanoyl-[acyl-carrier protein]:malonyl-CoA C-acyltransferase(decarboxylating, oxoacyl- and enoyl-reducing), EC 1.3.1.9, 2.3.1.86
   (2E)-Dodecenoyl-[acp] + NADH + 2 H+ → Dodecanoyl-ACP + NAD  (cytosol)
   Genes: UKI11621.1

29. Acetyl-CoA:carbon-dioxide ligase (ADP-forming), EC 6.4.1.2
   ATP + Acetyl-CoA + H2CO3 → ADP + Phosphate + H+ + Malonyl-CoA  (cytosol)
   Genes: UKI10243.1 or UKI07037.1 or UKI11329.1

30. Tetradecanoyl-[acyl-carrier protein]:malonyl-CoA C-acyltransferase(decarboxylating, oxoacyl- and enoyl-reducing), EC 1.3.1.9, 2.3.1.86
   (2E)-Tetradecenoyl-[acp] + NADH + 2 H+ → NAD + Myristoyl-ACP  (cytosol)
   Genes: UKI11621.1

31. (3R)-3-Hydroxypalmitoyl-[acyl-carrier-protein] hydro-lyase, EC 2.3.1.85, 2.3.1.86, 4.2.1.61
   R-3-hydroxypalmitoyl-acyl-carrierprotein- ⇌ H2O + (2E)-Hexadecenoyl-[acp]  (cytosol)
   Genes: UKI11480.1

32. Hexadecanoyl-[acyl-carrier protein]:malonyl-CoA C-acyltransferase(decarboxylating, oxoacyl- and enoyl-reducing), EC 1.3.1.9, 2.3.1.86
   (2E)-Hexadecenoyl-[acp] + NADH + H+ → NAD + hexadecanoyl-acp  (cytosol)
   Genes: UKI11621.1

Genes: UKI11480.1, UKI10224.1, UKI08432.1, UKI05842.1, UKI05731.1, UKI09028.1, UKI09340.1, UKI09027.1, UKI11621.1, UKI05737.1, UKI10220.1, UKI10221.1, UKI07783.1, UKI10222.1, UKI11537.1, UKI10223.1, UKI05732.1, UKI08433.1, UKI11410.1, UKI10601.1, UKI07012.1, UKI10681.1, UKI11979.1, UKI10341.1, UKI08699.1, UKI06883.1, UKI09552.1, UKI10124.1, UKI08031.1, UKI09193.1, UKI07038.1, UKI09185.1, UKI07203.1, UKI08485.1, UKI11007.1, UKI10600.1, UKI05710.1, UKI10328.1, UKI06213.1, UKI06358.1, UKI07316.1, UKI10243.1, UKI07037.1, UKI11329.1